Ascorbate and aldarate metabolism in Fannyhessea vaginae
Subsystem of 82135.84 (emmamglass/bacterialvaginosis_interactions), a genome-scale metabolic model of Fannyhessea vaginae. It holds 3 reactions and 10 genes.
The model file names no subsystems; reactions are grouped by the subsystem or pathway that their identifiers have in BiGG, VMH, KEGG or MetaCyc, so a group may be only a fragment of its pathway.
The model names genes by KEGG entries, such as acg:AWM71_03780. These are probably homologs, not this organism's own genes.

1. rxn07486, EC 2.7.1.69
   L-Ascorbate + Protein N-pros-phosphohistidine ⇌ L-Ascorbate 6-phosphate + Protein histidine  (cytosol)
   Genes: acg:AWM71_03780 or acg:AWM71_03545 or ols:Olsu_0054 or ols:Olsu_0067 or ols:Olsu_0066 or ols:Olsu_0056 or ols:Olsu_0055 or ols:Olsu_0068

2. L-ascorbate 6-phosphate lactonase, EC 3.1.1.-
   H2O + L-Ascorbate 6-phosphate ⇌ 3-keto-L-gulonate-6-phosphate  (cytosol)
   Genes: acg:AWM71_03765

3. D-Glucuronolactone:NAD+ oxidoreductase, EC 1.2.1.3
   Glucurone + 2 H2O + NAD ⇌ D-Glucarate + NADH + 3 H+  (cytosol)
   Genes: cbac:JI75_06690

Genes: acg:AWM71_03780, acg:AWM71_03545, ols:Olsu_0054, ols:Olsu_0067, ols:Olsu_0066, ols:Olsu_0056, ols:Olsu_0055, ols:Olsu_0068, acg:AWM71_03765, cbac:JI75_06690